One subsystem of GCA_025147485.1 (dienerlab/2026_strain_course), a genome-scale metabolic model of an organism or community that the file does not name: 11 reactions and 6 genes.

1. D-glucuronate aldose-ketose-isomerase, EC 5.3.1.12
   Glucuronate <=> D-Fructuronate  (cytosol)
   Genes: CP102263_1_2969

2. D-glucuronate aldose-ketose-isomerase, EC 5.3.1.12
   beta-D-Glucuronic acid <=> D-Fructuronate  (cytosol)
   Genes: CP102263_1_2969

3. D-altronate hydro-lyase (2-dehydro-3-deoxy-D-gluconate-forming), EC 4.2.1.7
   D-Altronate => H2O + 2-keto-3-deoxygluconate  (cytosol)
   Genes: CP102263_1_3175

4. ATP:2-dehydro-3-deoxy-D-gluconate 6-phosphotransferase, EC 2.7.1.178, 2.7.1.45
   ATP + 2-keto-3-deoxygluconate => H+ + ADP + 2-Keto-3-deoxy-6-phosphogluconate  (cytosol)
   Genes: CP102263_1_3173

5. 2-dehydro-3-deoxy-D-gluconate-6-phosphate D-glyceraldehyde-3-phosphate-lyase, EC 4.1.2.55, 4.1.2.14
   2-Keto-3-deoxy-6-phosphogluconate <=> Pyruvate + Glyceraldehyde3-phosphate  (cytosol)

6. 2-dehydro-3-deoxy-D-galactonate-6-phosphate D-glyceraldehyde-3-phosphate-lyase (pyruvate-forming), EC 4.1.2.55, 4.1.2.14
   2-Dehydro-3-deoxy-D-galactonate 6-phosphate <=> Pyruvate + Glyceraldehyde3-phosphate  (cytosol)

7. D-4-Hydroxy-2-oxoglutarate glyoxylate-lyase, EC 4.1.1.112
   (2R)-2-hydroxy-4-oxopentanedioate <=> Pyruvate + Glyoxalate  (cytosol)
   Genes: CP102263_1_1968 or CP102263_1_2145

8. ATP:2-dehydro-3-deoxy-D-gluconate 6-phosphotransferase, EC 2.7.1.178, 2.7.1.45
   ATP + 2-keto-3-deoxygluconate => H+ + ADP + 2-Dehydro-3-deoxy-D-galactonate 6-phosphate  (cytosol)
   Genes: CP102263_1_3173

9. D-Galacturonate aldose-ketose-isomerase, EC 5.3.1.12
   D-Galacturonate <=> D-Tagaturonate  (cytosol)
   Genes: CP102263_1_2969

10. D-Altronate:NAD+ 3-oxidoreductase, EC 1.1.1.58
   NAD + D-Altronate <=> H+ + NADH + D-Tagaturonate  (cytosol)
   Genes: CP102263_1_2971

11. D-Galacturonate aldose-ketose-isomerase, EC 5.3.1.12
   galacturonate <=> D-Tagaturonate  (cytosol)
   Genes: CP102263_1_2969

Subsystem: D-galacturonate degradation I